Valine, leucine and isoleucine degradation in Lactococcus lactis subsp. cremoris A76
Subsystem of Path2Models BMID000000142711, a genome-scale metabolic model of Lactococcus lactis subsp. cremoris A76. It holds 12 reactions and 8 genes.
The model assigns no subsystems; reactions are grouped by the KEGG pathway of their KEGG reaction, so a group may be only a fragment of its pathway. Arrows are two-way because the pipeline did not curate directions.

reaction | equation | compartment | EC | gene rule | PMID
MNXR2982_i: acetyl-CoA:acetoacetyl-CoA C-acetyltransferase (thioester-hydrolysing, carboxymethyl-forming) | H(+) + CoA + (3S)-3-hydroxy-3-methylglutaryl-CoA(5-) <=> acetoacetyl-CoA(4-) + H2O + acetyl-CoA(4-) | intracellular | 2.3.3.10, 4.1.3.5 | llh_4670 | -
MNXR341_i: Acetyl-CoA:acetyl-CoA C-acetyltransferase | CoA + acetoacetyl-CoA(4-) <=> 2 acetyl-CoA(4-) | intracellular | 2.3.1.16, 2.3.1.9 | llh_4675 | -
MNXR5949_i: L-Isoleucine:oxygen oxidoreductase (deaminating) | H2O + L-isoleucine zwitterion + dioxygen <=> NH4(+) + hydrogen peroxide + (S)-3-methyl-2-oxovalerate | intracellular | 1.4.3.2 | llh_7130 | -
MNXR31743_i: L-Isoleucine:2-oxoglutarate aminotransferase | 2-oxoglutarate + L-isoleucine zwitterion <=> (S)-3-methyl-2-oxovalerate + L-glutamate | intracellular | 2.6.1.42, 2.6.1.67 | llh_7130 | -
MNXR60447_i: R07603 | 2 H(+) + (S)-3-methyl-2-oxovalerate + Thiamine diphosphate <=> CO(2) + 2-Methyl-1-hydroxybutyl-TPP | intracellular | 1.2.4.4 | llh_0195 | -
MNXR60448_i: R07604 | H(+) + [Dihydrolipoyllysine-residue (2-methylpropanoyl)transferase] S-(2-methylbutanoyl)dihydrolipoyllysine + Thiamine diphosphate <=> 2-Methyl-1-hydroxybutyl-TPP + Enzyme N6-(lipoyl)lysine | intracellular | 1.2.4.4 | llh_0195 | -
MNXR60456_i: enzyme N6-(dihydrolipoyl)lysine:NAD+ oxidoreductase | H(+) + NADH(2-) + Enzyme N6-(lipoyl)lysine <=> dihydrolipoylprotein + NAD(+) | intracellular | 1.8.1.4 | llh_0195 or llh_0200 or llh_0205 or llh_0210 | -
MNXR59455_i: (S)-2-methylbutanoyl-CoA:enzyme N6-(dihydrolipoyl)lysine S-(2-methylbutanoyl)transferase | dihydrolipoylprotein + 2-methylbutanoyl-CoA <=> CoA + [Dihydrolipoyllysine-residue (2-methylpropanoyl)transferase] S-(2-methylbutanoyl)dihydrolipoyllysine | intracellular | 2.3.1.168 | llh_0195 | -
MNXR5732_i: L-leucine:NAD+ oxidoreductase (deaminating) | H(+) + NADH(2-) + NH4(+) + 4-methyl-2-oxopentanoate <=> L-leucine zwitterion + H2O + NAD(+) | intracellular | 1.4.1.9 | llh_7130 | -
MNXR31792_i: L-Leucine:2-oxoglutarate aminotransferase | 4-methyl-2-oxopentanoate + L-glutamate <=> L-leucine zwitterion + 2-oxoglutarate | intracellular | 2.6.1.42, 2.6.1.6, 2.6.1.67 | llh_7130 | -
MNXR32586_i: L-Valine:2-oxoglutarate aminotransferase | 3-methyl-2-oxobutanoate + L-glutamate <=> L-valine zwitterion + 2-oxoglutarate | intracellular | 2.6.1.42, 2.6.1.6 | llh_7130 or llh_1025 | -
MNXR14818_i: L-Valine:NAD+ oxidoreductase(deaminating) | H(+) + NADH(2-) + NH4(+) + 3-methyl-2-oxobutanoate <=> L-valine zwitterion + H2O + NAD(+) | intracellular | 1.4.1.23, 1.4.1.9 | llh_1025 or llh_7130 | -